Transport in an organism or community that the file does not name (part 1 of 6)
Subsystem of organ_specific_metabolic_network_Adipose_Aggregate (cfoguet/cobrafunctions), a genome-scale metabolic model of an organism or community that the file does not name. It holds 627 reactions and 359 genes.
The model file names no subsystems; reactions are grouped by the subsystem or pathway that their identifiers have in BiGG, VMH, KEGG or MetaCyc, so a group may be only a fragment of its pathway.

1. 11-Deoxycortisol Intracellular Transport (Adipocytes_11DOCRTSLtm)
   Cortexolone [cytosol] <=> Cortexolone [mitochondrion]

2. 11-Deoxycortisol Intracellular Transport (Adipocytes_11DOCRTSLtr)
   Cortexolone [cytosol] <=> Cortexolone [endoplasmic reticulum]

3. 11-Deoxycorticosterone Intracellular Transport (Adipocytes_11DOCRTSTRNtm)
   Deoxycorticosterone [cytosol] <=> Deoxycorticosterone [mitochondrion]

4. 11-Deoxycorticosterone Intracellular Transport (Adipocytes_11DOCRTSTRNtr)
   Deoxycorticosterone [cytosol] <=> Deoxycorticosterone [endoplasmic reticulum]

5. 25-Hydroxyvitamin D3 Transport from Cytoplasm (Adipocytes_25HVITD3t)
   Calcidiol [cytosol] => Calcidiol [extracellular space]

6. 2-Methylcitrate Transport via Diffusion (Adipocytes_2MCITt)
   2-Methylcitric acid [cytosol] <=> 2-Methylcitric acid [extracellular space]

7. 4-Methylpentanal Transport (Adipocytes_4MPTNLte)
   4-Methylpentanal [cytosol] <=> 4-Methylpentanal [extracellular space]

8. "4-Methylpentanal Transport, Mitochondrial" (Adipocytes_4MPTNLtm)
   4-Methylpentanal [cytosol] <=> 4-Methylpentanal [mitochondrion]

9. 5-Aminolevulinate Mitochondrial Transport (Adipocytes_5AOPtm)
   5-Aminolevulinic acid [cytosol] <=> 5-Aminolevulinic acid [mitochondrion]

10. "Aminoacetone Transport, Mitochondrial" (Adipocytes_AACTtm)
   Aminoacetone [mitochondrion] => Aminoacetone [cytosol]

11. Assumed Passive Diffusion into Extracellular Space (Adipocytes_AACTte)
   Aminoacetone [extracellular space] <=> Aminoacetone [cytosol]

12. "Acetaldehyde Reversible Transport, Endoplasmatic Reticulum" (Adipocytes_ACALDtr)
   Acetaldehyde [endoplasmic reticulum] <=> Acetaldehyde [cytosol]

13. Acetaldehyde Reversible Transport (Adipocytes_ACALDt)
   Acetaldehyde [extracellular space] <=> Acetaldehyde [cytosol]

14. N-Acetyl-Glucosamine Lysosomal Efflux (Adipocytes_ACGAMtly)
   N-Acetyl-D-glucosamine [compartment l] => N-Acetyl-D-glucosamine [cytosol]

15. Adenosine Faciliated Transport in Cytosol (Adipocytes_ADNt)
   Adenosine [extracellular space] <=> Adenosine [cytosol]
   Genes: 3177 or 2030

16. Transport into the Mitochondria (Carnitine) (Adipocytes_ADRNCRNt)
   Ocosatetraenoylcarnitine [cytosol] <=> Ocosatetraenoylcarnitine [mitochondrion]
   Genes: 788 or 788

17. Adenylosuccinate Lyase (Adipocytes_ADSL2)
   SAICAR [cytosol] => AICAR [[] + Fumaric acid [cytosol]
   Genes: 158 or 158

18. Phosphoribosylaminoimidazolecarboxamide Formyltransferase (Adipocytes_AICART)
   10-Formyltetrahydrofolate [cytosol] + AICAR [[] <=> Phosphoribosyl formamidocarboxamide [cytosol] + Tetrahydrofolic acid [cytosol]
   Genes: 471

19. Phosphoribosylglycinamide Formyltransferase (Adipocytes_GARFT)
   10-Formyltetrahydrofolate [cytosol] + Glycineamideribotide [[] <=> 5'-Phosphoribosyl-N-formylglycinamide [cytosol] + Hydrogen Ion [cytosol] + Tetrahydrofolic acid [cytosol]
   Genes: 2618 or 2618

20. 3-Methyl-2-Oxopentanoate Mitochondrial Transport via Proton Symport (Adipocytes_3MOPt2im)
   3-Methyl-2-Oxovaleric Acid [cytosol] + Hydrogen Ion [cytosol] => 3-Methyl-2-Oxovaleric Acid [mitochondrion] + Hydrogen Ion [mitochondrion]

21. Acetoacetate Mitochondrial Transport via H+ Symport (Adipocytes_ACACt2m)
   Acetoacetic acid [cytosol] + Hydrogen Ion [cytosol] <=> Acetoacetic acid [mitochondrion] + Hydrogen Ion [mitochondrion]
   Genes: 6566

22. Acetate Mitochondrial Transport via Proton Symport (Adipocytes_ACt2m)
   Acetic acid [cytosol] + Hydrogen Ion [cytosol] <=> Acetic acid [mitochondrion] + Hydrogen Ion [mitochondrion]

23. "L-Glutamate Reversible Transport via Proton Symport, Mitochondrial" (Adipocytes_GLUt2m)
   L-Glutamic acid [cytosol] + Hydrogen Ion [cytosol] <=> L-Glutamic acid [mitochondrion] + Hydrogen Ion [mitochondrion]
   Genes: 83733 or 8604 or 79751 or 10165

24. Facilitated Diffusion (Adipocytes_r0911)
   L-Glutamic acid [mitochondrion] + L-Proline [cytosol] => L-Glutamic acid [cytosol] + L-Proline [mitochondrion]

25. L-Alanine Transaminase (Adipocytes_ALATA_L)
   Oxoglutaric acid [cytosol] + L-Alanine [cytosol] <=> L-Glutamic acid [cytosol] + Pyruvic acid [[]
   Genes: 2875 or 84706

26. Aspartate-Glutamate Mitochondrial Shuttle (Adipocytes_ASPGLUm)
   L-Aspartic acid [mitochondrion] + L-Glutamic acid [cytosol] + Hydrogen Ion [cytosol] => L-Aspartic acid [cytosol] + L-Glutamic acid [mitochondrion] + Hydrogen Ion [mitochondrion]
   Genes: 8604 or 10165

27. Diffusion of Aspartate into Blood (Adipocytes_ASPte)
   L-Aspartic acid [cytosol] => L-Aspartic acid [extracellular space]

28. Ornithine Mitochondrial Transport via Proton Antiport (Adipocytes_ORNt3m)
   Hydrogen Ion [cytosol] + Ornithine [mitochondrion] <=> Hydrogen Ion [mitochondrion] + Ornithine [cytosol]
   Genes: 83884 or 10166

29. Ornithine Mitochondrial Transport Exchange with Citruline (Adipocytes_ORNt4m)
   Citrulline [cytosol] + Hydrogen Ion [cytosol] + Ornithine [mitochondrion] <=> Citrulline [mitochondrion] + Hydrogen Ion [mitochondrion] + Ornithine [cytosol]
   Genes: 10166 or 83884

30. Mitochondrial Carrier (Mc) Tcdb:2.A.29.19.1 (Adipocytes_r2412)
   Citrulline [mitochondrion] + Hydrogen Ion [cytosol] + Ornithine [cytosol] => Citrulline [cytosol] + Hydrogen Ion [mitochondrion] + Ornithine [mitochondrion]
   Genes: 83884

31. Amino Acid-Polyamine-Organocation (Apc) Tcdb:2.A.3.8.15 (Adipocytes_r0946)
   Citrulline [cytosol] + Ornithine [extracellular space] <=> Citrulline [extracellular space] + Ornithine [cytosol]
   Genes: 11136

32. Y+Lat2 Utilized Transport (Adipocytes_r1669)
   L-Arginine [extracellular space] + Citrulline [cytosol] <=> L-Arginine [cytosol] + Citrulline [extracellular space]
   Genes: 9057

33. L-Arginine Transport via Diffusion (Adipocytes_ARGtD)
   L-Arginine [extracellular space] <=> L-Arginine [cytosol]
   Genes: 6541 or 6542 or 84889

34. Amino Acid-Polyamine-Organocation (Apc) Tcdb:2.A.3.3.2 (Adipocytes_r0817)
   Citrulline [extracellular space] <=> Citrulline [cytosol]
   Genes: 6542

35. Y+Lat2 Utilized Transport (Adipocytes_r1671)
   Citrulline [cytosol] + L-Histidine [extracellular space] <=> Citrulline [extracellular space] + L-Histidine [cytosol]
   Genes: 9057

36. Y+Lat2 Utilized Transport (Adipocytes_r1945)
   L-Histidine [cytosol] + Sodium [extracellular space] + L-Phenylalanine [extracellular space] => L-Histidine [extracellular space] + Sodium [cytosol] + L-Phenylalanine [cytosol]
   Genes: 9057

37. L-Histidine Transport in via Sodium Symport (Adipocytes_HISt4)
   L-Histidine [extracellular space] + Sodium [extracellular space] => L-Histidine [cytosol] + Sodium [cytosol]
   Genes: 11254 or 54407

38. "Histidine Transport (Na, H Coupled)" (Adipocytes_HIStN1)
   Hydrogen Ion [cytosol] + L-Histidine [extracellular space] + 2 Sodium [extracellular space] <=> Hydrogen Ion [extracellular space] + L-Histidine [cytosol] + 2 Sodium [cytosol]
   Genes: 10991

39. Acetate Reversible Transport via Proton Symport (Adipocytes_ACt2r)
   Acetic acid [extracellular space] + Hydrogen Ion [extracellular space] <=> Acetic acid [cytosol] + Hydrogen Ion [cytosol]

40. Major Facilitator (Mfs) Tcdb:2.A.1.13.1 (Adipocytes_r2094)
   Acetic acid [cytosol] + Pyruvic acid [[] <=> Acetic acid [extracellular space] + Pyruvic acid [[]
   Genes: 6566

41. Major Facilitator (Mfs) Tcdb:2.A.1.13.1 (Adipocytes_r2112)
   Acetic acid [extracellular space] + L-Lactic acid [cytosol] <=> Acetic acid [cytosol] + L-Lactic acid [extracellular space]
   Genes: 6566

42. "Transport of Prostaglandin J2, Lactate Antiport" (Adipocytes_C05957t)
   Prostaglandin J2 [cytosol] + L-Lactic acid [extracellular space] <=> Prostaglandin J2 [extracellular space] + L-Lactic acid [cytosol]

43. "Transport of Prostaglandin J2, Diffusion" (Adipocytes_C05957td)
   Prostaglandin J2 [cytosol] <=> Prostaglandin J2 [extracellular space]

44. Major Facilitator (Mfs) Tcdb:2.A.1.13.1 (Adipocytes_r2516)
   Hydrogen Ion [compartment x] + L-Lactic acid [compartment x] <=> Hydrogen Ion [cytosol] + L-Lactic acid [cytosol]
   Genes: 6566

45. 3-Sulfino-Alanine Transaminase (Irreversible) (Adipocytes_3SALATAi)
   3-Sulfinoalanine [cytosol] + Oxoglutaric acid [cytosol] + Hydrogen Ion [cytosol] => 3-Sulfinylpyruvic acid [[] + L-Glutamic acid [cytosol]
   Genes: 2805

46. 3-Sulfinopyruvate Hydrolase (Spotaneous Reaction) (Adipocytes_3SPYRSP)
   3-Sulfinylpyruvic acid [[] + Water [cytosol] => Hydrogen Ion [cytosol] + Pyruvic acid [[] + Sulfite [cytosol]

47. Phosphoribosylaminoimidazole Carboxylase (Adipocytes_AIRCr)
   5-Aminoimidazole ribonucleotide [[] + Carbon dioxide [cytosol] <=> 5-amino-1-(5-phospho-D-ribosyl)imidazole-4-carboxylate [cytosol] + Hydrogen Ion [cytosol]
   Genes: 10606

48. "Transport of Iron (Fe2+), Mitochondrial" (Adipocytes_FE2tm)
   Fe2+ [cytosol] + Hydrogen Ion [cytosol] => Fe2+ [mitochondrion] + Hydrogen Ion [mitochondrion]

49. "Transport of 3-(4-Hydroxyphenyl)Lactate, Mitochondrial" (Adipocytes_34HPLtm)
   Hydroxyphenyllactic acid [cytosol] + Hydrogen Ion [cytosol] <=> Hydroxyphenyllactic acid [mitochondrion] + Hydrogen Ion [mitochondrion]

50. "Ubiquinol-6 Cytochrome C Reductase, Complex Iii" (Adipocytes_CYOR_u10m)
   2 Ferricytochrome C [mitochondrion] + 2 Hydrogen Ion [mitochondrion] + QH2 [mitochondrion] => 2 Ferrocytochrome C [mitochondrion] + 4 Hydrogen Ion [compartment i] + Ubiquinone-1 [mitochondrion]
   Genes: (7384 or 7388 or 4519 or 29796 or 10975 or 7385 or 7386 or 1537 or 27089 or 7381) or (7384 or 7388 or 4519 or 29796 or 10975 or 7385 or 1537 or 7386 or 27089 or 7381)

51. "Cytochrome C Oxidase, Mitochondrial Complex Iv" (Adipocytes_CYOOm3)
   4 Ferrocytochrome C [mitochondrion] + 7.92 Hydrogen Ion [mitochondrion] + Oxygen [mitochondrion] => 4 Ferricytochrome C [mitochondrion] + 1.96 Water [mitochondrion] + 4 Hydrogen Ion [compartment i] + 0.02 Superoxide [mitochondrion]
   Genes: 1351 or 1347 or 1329 or 1327 or 341947 or 9167 or 1350 or 4512 or 1349 or 1339 or 1345 or 4513 or 9377 or 125965 or 4514 or 170712 or 1346 or 1340 or 84701 or 1337

52. (R)-Lactate:Ferricytochrome-C 2-Oxidoreductase (Adipocytes_HMR_3859)
   2 Ferricytochrome C [mitochondrion] + D-Lactic acid [cytosol] => 2 Ferrocytochrome C [mitochondrion] + 2 Hydrogen Ion [cytosol] + Pyruvic acid [[]
   Genes: 197257 or 124637

53. "Cytochrome C Oxidase, Mitochondrial Complex Iv" (Adipocytes_CYOOm2)
   4 Ferrocytochrome C [mitochondrion] + 8 Hydrogen Ion [mitochondrion] + Oxygen [mitochondrion] => 4 Ferricytochrome C [mitochondrion] + 2 Water [mitochondrion] + 4 Hydrogen Ion [compartment i]
   Genes: (7384 or 7388 or 4519 or 10975 or 29796 or 7385 or 1537 or 7386 or 27089 or 7381 or 1337 or 1347 or 1340 or 1350 or 1327 or 1349 or 1329 or 1339 or 1345 or 170712 or 1351 or 9377 or 341947) or (7384 or 7388 or 29796 or 10975 or 4519 or 7385 or 7386 or 1537 or 27089 or 7381 or 1337 or 1347 or 1340 or 1350 or 1327 or 1349 or 1329 or 1339 or 1345 or 170712 or 1351 or 9377 or 341947)